One subsystem of output_orthofinder_from_HS (PaulineGHG/aucomana), a genome-scale metabolic model of an organism or community that the file does not name: 3 reactions and 2 genes.

- a 5,10-methylenetetrahydrofolate + NADP+ ⇌ a 5,10-methenyltetrahydrofolate + NADPH in the cytosol. methylenetetrahydrofolate dehydrogenase/methenyltetrahydrofolate cyclohydrolase, encoded by EC042_0572.
- a 5,10-methenyltetrahydrofolate + H2O ⇌ an N10-formyltetrahydrofolate + H+ in the cytosol. methylenetetrahydrofolate dehydrogenase/methenyltetrahydrofolate cyclohydrolase, encoded by EC042_0572.
- an N10-formyltetrahydrofolate + H2O → a tetrahydrofolate + formate + H+ in the cytosol. formyltetrahydrofolate deformylase, encoded by EC042_1288.

Genes: EC042_1288, EC042_0572

Subsystem: formaldehyde oxidation VII (THF pathway)